One subsystem of gapfilled_cpd00002_c0 (C-CoMP-STC/GEM-mit1002), a genome-scale metabolic model of an organism or community that the file does not name: 23 reactions and 14 genes.
The model file names no subsystems; reactions are grouped by the subsystem or pathway that their identifiers have in BiGG, VMH, KEGG or MetaCyc, so a group may be only a fragment of its pathway.

1. ATP:D-ribose 5-phosphotransferase, EC 2.7.1.15
   ATP + D-Ribose → ADP + H+ + ribose-5-phosphate  (cytosol)
   Genes: 2885

2. D-ribose-5-phosphate aldose-ketose-isomerase, EC 5.3.1.6
   ribose-5-phosphate ⇌ D-Ribulose5-phosphate  (cytosol)
   Genes: 2889

3. D-Ribulose-5-phosphate 3-epimerase, EC 5.1.3.1
   D-Ribulose5-phosphate ⇌ D-Xylulose5-phosphate  (cytosol)
   Genes: 425

4. Sedoheptulose-7-phosphate:D-glyceraldehyde-3-phosphate glycolaldehyde transferase, EC 2.2.1.1
   Glyceraldehyde3-phosphate + Sedoheptulose7-phosphate ⇌ ribose-5-phosphate + D-Xylulose5-phosphate  (cytosol)
   Genes: 839

5. ATP:D-ribose-5-phosphate diphosphotransferase, EC 2.7.6.1
   ATP + ribose-5-phosphate ⇌ AMP + H+ + PRPP  (cytosol)
   Genes: 1447 or 1448

6. D-Ribose 1,5-phosphomutase, EC 5.4.2.2, 5.4.2.7
   Ribose 1-phosphate ⇌ ribose-5-phosphate  (cytosol)

7. D-ribose-5-phosphate aldose-ketose-isomerase, EC 5.3.1.6
   alpha-D-Ribose 5-phosphate ⇌ D-Ribulose5-phosphate  (cytosol)

8. D-arabino-hex-3-ulose-6-phosphate formaldehyde-lyase (D-ribulose-5-phosphate-forming), EC 4.1.2.43
   Formaldehyde + D-Ribulose5-phosphate ⇌ D-arabino-6-Phospho-hex-3-ulose  (cytosol)

9. D-arabino-hex-3-ulose-6-phosphate isomerase, EC 5.3.1.27
   D-arabino-6-Phospho-hex-3-ulose ⇌ 6-O-phosphonato-beta-D-fructofuranose  (cytosol)

10. TRANSALDOL-RXN, EC 2.2.1.2
   Glyceraldehyde3-phosphate + Sedoheptulose7-phosphate ⇌ D-Erythrose4-phosphate + 6-O-phosphonato-beta-D-fructofuranose  (cytosol)

11. sedoheptulose-7-phosphate:D-glyceraldehyde-3-phosphate glyceronetransferase, EC 2.2.1.2
   Glyceraldehyde3-phosphate + Sedoheptulose7-phosphate ⇌ D-fructose-6-phosphate + D-Erythrose4-phosphate  (cytosol)
   Genes: 2976

12. Deoxyribokinase, EC 2.7.1.15
   ADP + H+ + deoxyribose-5-phosphate ⇌ ATP + Thyminose  (cytosol)
   Genes: 2885

13. beta-D-Glucose-6-phosphate:NADP+ 1-oxoreductase, EC 1.1.1.49
   NADP + beta-D-Glucose 6-phosphate ⇌ NADPH + H+ + 6-phospho-D-glucono-1-5-lactone  (cytosol)

14. 6-Phospho-D-glucono-1,5-lactone lactonohydrolase, EC 3.1.1.31
   H2O + 6-phospho-D-glucono-1-5-lactone → H+ + 6-Phospho-D-gluconate  (cytosol)
   Genes: 2323

15. 6-Phospho-D-gluconate hydro-lyase(2-dehydro-3-deoxy-6-phospho-D-gluconate-forming), EC 4.2.1.12
   6-Phospho-D-gluconate → H2O + 2-Keto-3-deoxy-6-phosphogluconate  (cytosol)
   Genes: 2322

16. 2-dehydro-3-deoxy-D-gluconate-6-phosphate D-glyceraldehyde-3-phosphate-lyase, EC 4.1.2.-, 4.1.2.14
   2-Keto-3-deoxy-6-phosphogluconate ⇌ Pyruvate + Glyceraldehyde3-phosphate  (cytosol)
   Genes: 2320 or 2349

17. 6-Phospho-D-gluconate:NADP+ 2-oxidoreductase (decarboxylating), EC 1.1.1.351, 1.1.1.44
   NADP + 6-Phospho-D-gluconate → NADPH + CO2 + D-Ribulose5-phosphate  (cytosol)
   Genes: 2314

18. 6-Phospho-D-gluconate hydro-lyase(2-dehydro-3-deoxy-6-phospho-D-gluconate-forming), EC 4.2.1.12
   6-Phospho-D-gluconate → H2O + 2-Dehydro-3-deoxy-D-galactonate 6-phosphate  (cytosol)
   Genes: 2322

19. ATP:D-Gluconate 6-phosphotransferase, EC 2.7.1.12
   ATP + GLCN ⇌ ADP + H+ + 6-Phospho-D-gluconate  (cytosol)

20. D-gluconate hydro-lyase (2-dehydro-3-deoxy-D-gluconate-forming), EC 4.2.1.140, 4.2.1.39
   GLCN → H2O + 2-keto-3-deoxygluconate  (cytosol)

21. ATP:2-dehydro-3-deoxy-D-gluconate 6-phosphotransferase, EC 2.7.1.178, 2.7.1.45
   ATP + 2-keto-3-deoxygluconate → ADP + H+ + 2-Keto-3-deoxy-6-phosphogluconate  (cytosol)
   Genes: 3194 or 2350

22. 2-dehydro-3-deoxy-D-gluconate D-glyceraldehyde-lyase (pyruvate-forming), EC 4.1.2.-, 4.1.2.51
   2-keto-3-deoxygluconate → Pyruvate + D-Glyceraldehyde  (cytosol)

23. ATP:D-ribose-5-phosphate diphosphotransferase, EC 2.7.6.1
   ATP + alpha-D-Ribose 5-phosphate → AMP + H+ + PRPP  (cytosol)

Genes: 2320, 2349, 2889, 2885, 2322, 3194, 2350, 425, 2323, 2976, 1447, 1448, 2314, 839

Subsystem: Pentose phosphate pathway